Aromatic Compounds Degradation, Toluene Pathway in an organism or community that the file does not name
Subsystem of SRR9220158.asm1 (Gibbons-Lab/2021_microbiome_course_data), a genome-scale metabolic model of an organism or community that the file does not name. It holds 10 reactions and 1 gene.
The model file names no subsystems; reactions are grouped by the subsystem or pathway that their identifiers have in BiGG, VMH, KEGG or MetaCyc, so a group may be only a fragment of its pathway.

1. Toluene monooxygenase  pWW0, EC 1.14.13.-
   H+ + NADH + O2 + P-methyltoluene -> 4-methylbenzyl alcohol + H2O + NAD+  (cytosol)

2. Benzyl alcohol dehydrogenase, EC 1.1.1.21, 1.1.1.90
   4-methylbenzyl alcohol + NAD+ -> P-methylbenzaldehyde + H+ + NADH  (cytosol)

3. Benzaldehyde dehydrogenase, EC 1.2.1.28, 1.2.1.3, 1.2.1.7
   P-methylbenzaldehyde + H2O + NAD+ -> 2 H+ + NADH + P-toluate  (cytosol)

4. Benzoate 1 2 dioxygenase, EC 1.14.12.-, 1.14.12.10
   H+ + NADH + O2 + P-toluate -> Cis-1,2-Dihydroxy-4-methylcyclohexa-3,5-diene-1-carboxylate + NAD+  (cytosol)

5. 1 2 dihydrodihydroxybenzoate dehydrogenase, EC 1.3.1.67
   Cis-1,2-Dihydroxy-4-methylcyclohexa-3,5-diene-1-carboxylate + NAD+ -> 4-Methylcatechol + CO2 + NADH  (cytosol)

6. Catechol 2 3 dioxygenase, EC 1.13.11.2
   4-Methylcatechol + O2 -> H+ + 2-Hydroxy-5-methyl-cis,cis-muconic semialdehyde  (cytosol)

7. 2 hydroxymuconic semi aldehyde  p xylene, EC 3.7.1.9
   H2O + 2-Hydroxy-5-methyl-cis,cis-muconic semialdehyde -> 2-Hydroxy-cis-hex-2,4-dienoate + Formate + H+  (cytosol)

8. 2 oxopent 4 enoate hydratase p xylene, EC 4.2.1.132, 4.2.1.80
   2-Hydroxy-cis-hex-2,4-dienoate + H2O -> 4-Hydroxy-2-oxohexanoic acid  (cytosol)

9. 4-hydroxy-2-oxopentanoate aldolase(p-xylene), EC 4.1.2.n4, 4.1.3.39, 4.1.3.43
   4-Hydroxy-2-oxohexanoic acid -> Propanal + Pyruvate  (cytosol)
   Genes: k141_77_135

10. Toluene monooxygenase  pWW0, EC 1.14.13, 1.14.13.
   H+ + NADH + O2 + Toluene -> Benzyl alcohol + H2O + NAD+  (cytosol)